output_pathwaytools_HS (PaulineGHG/aucomana): UMP biosynthesis I
Organism: an organism or community that the file does not name
5 reactions and 8 genes.

reaction | equation | compartment | EC | gene rule | PMID
CARBPSYN-RXN: carbamoyl-phosphate synthase | 2 ATP + hydrogencarbonate + L-glutamine + H2O -> L-glutamate + carbamoyl phosphate + 2 ADP + phosphate + 2 H+ | cytosol | - | (CP000802_1_0035) or (CP000802_1_0036) | -
ASPCARBTRANS-RXN: aspartate carbamoyltransferase | L-aspartate + carbamoyl phosphate <-> H+ + phosphate + N-carbamoyl-L-aspartate | cytosol | - | (CP000802_1_4499) or (CP000802_1_4500) | -
DIHYDROOROT-RXN: dihydroorotase, homodimeric type | (S)-dihydroorotate + H2O <-> H+ + N-carbamoyl-L-aspartate | cytosol | - | CP000802_1_1179 | -
OROPRIBTRANS-RXN: orotate phosphoribosyltransferase | orotidine 5'-phosphate + diphosphate <-> 5-phospho-α-D-ribose 1-diphosphate + orotate | cytosol | - | CP000802_1_3853 | -
OROTPDECARB-RXN: orotidine 5'-phosphate decarboxylase / HUMPS family | H+ + orotidine 5'-phosphate -> CO2 + UMP | cytosol | - | (CP000802_1_4439) or (CP000802_1_1386) | -